One subsystem of EMBL GEMs Mycoplasma californicum ST 6, a genome-scale metabolic model of Mycoplasma californicum ST 6: 6 reactions.
The model file names no subsystems; reactions are grouped by the subsystem or pathway that their identifiers have in BiGG, VMH, KEGG or MetaCyc, so a group may be only a fragment of its pathway.

- Dodecanoyl-ACP (n-C12:0ACP) + 3 H+ + Malonyl-[acyl-carrier protein] + 2 Nicotinamide adenine dinucleotide phosphate - reduced -> Acyl carrier protein + CO2 + H2O + Myristoyl-ACP (n-C14:0ACP) + 2 Nicotinamide adenine dinucleotide phosphate in the cytosol. Fatty acid biosynthesis (n-C14:0), no gene assigned.
- 3 H+ + Malonyl-[acyl-carrier protein] + Myristoyl-ACP (n-C14:0ACP) + 2 Nicotinamide adenine dinucleotide phosphate - reduced -> Acyl carrier protein + CO2 + H2O + 2 Nicotinamide adenine dinucleotide phosphate + Palmitoyl-ACP (n-C16:0ACP) in the cytosol. Fatty acid biosynthesis (n-C16:0), no gene assigned.
- 3 H+ + Malonyl-[acyl-carrier protein] + 2 Nicotinamide adenine dinucleotide phosphate - reduced + Palmitoyl-ACP (n-C16:0ACP) -> Acyl carrier protein + CO2 + H2O + 2 Nicotinamide adenine dinucleotide phosphate + Octadecanoyl-ACP (n-C18:0ACP) in the cytosol. Fatty acid biosynthesis (n-C18:0), no gene assigned.
- 3 H+ + Malonyl-[acyl-carrier protein] + 2 Nicotinamide adenine dinucleotide phosphate - reduced + Octadecanoyl-ACP (n-C18:0ACP) -> Acyl carrier protein + CO2 + H2O + 2 Nicotinamide adenine dinucleotide phosphate + Eicosanoyl-ACP (n-C20:0) in the cytosol. Fatty acid biosynthesis (n-C20:0), no gene assigned.
- 2 H+ + Malonyl-[acyl-carrier protein] + Nicotinamide adenine dinucleotide phosphate - reduced + Palmitoyl-ACP (n-C16:0ACP) -> Acyl carrier protein + CO2 + H2O + Nicotinamide adenine dinucleotide phosphate + Cis-octadec-11-enoyl-[acyl-carrier protein] (n-C18:1) in the cytosol. Fatty acid biosynthesis (n-C18:1), no gene assigned.
- 2 H+ + Malonyl-[acyl-carrier protein] + Myristoyl-ACP (n-C14:0ACP) + Nicotinamide adenine dinucleotide phosphate - reduced -> Acyl carrier protein + CO2 + H2O + Cis-hexadec-9-enoyl-[acyl-carrier protein] (n-C16:1) + Nicotinamide adenine dinucleotide phosphate in the cytosol. Fatty acid biosynthesis (n-C16:1), no gene assigned.

Subsystem: Fatty acid synthesis